E_coli_KTE31_388739.3_gf_def (MGXlab/DNNGIOR): Glutathione metabolism
Organism: an organism or community that the file does not name
3 reactions.
The model file names no subsystems; reactions are grouped by the subsystem or pathway that their identifiers have in BiGG, VMH, KEGG or MetaCyc, so a group may be only a fragment of its pathway.

- H2O + Cys-Gly ⇌ Glycine + L-Cysteine in the cytosol. membrane alanyl aminopeptidase (EC 3.4.11.1, 3.4.11.2, 3.4.11.23), no gene assigned.
- Glycine + gamma-Glutamylcysteine + ATP → GSH + ADP + Phosphate + H+ in the cytosol. gamma-L-Glutamyl-L-cysteine:glycine ligase (ADP-forming) (EC 6.3.2.3), no gene assigned.
- L-Glutamate + L-Cysteine + ATP → ADP + Phosphate + H+ + gamma-Glutamylcysteine in the cytosol. L-Glutamate:L-cysteine gamma-ligase (ADP-forming) (EC 6.3.2.2), no gene assigned.